Phenylalanine, tyrosine and tryptophan biosynthesis in Collinsella aerofaciens
Subsystem of 74426.49 (emmamglass/ProbioticsAndWomensHealth), a genome-scale metabolic model of Collinsella aerofaciens. It holds 13 reactions and 21 genes.
The model file names no subsystems; reactions are grouped by the subsystem or pathway that their identifiers have in BiGG, VMH, KEGG or MetaCyc, so a group may be only a fragment of its pathway.
The model names genes by KEGG entries, such as puv:PUV_21100. These are probably homologs, not this organism's own genes.

1. Shikimate 5-Dehydrogenase, EC 1.1.1.25, 1.1.1.282
   Shikimate + NADP <=> NADPH + H+ + 3-Dehydroshikimate  (cytosol)
   Genes: puv:PUV_21100 or caer:CSV91_03670 or ptp:RCA23_c30470

2. 3-DEHYDROQUINATE-DEHYDRATASE-RXN, EC 4.2.1.10
   5-Dehydroquinate <=> 3-Dehydroshikimate + H2O  (cytosol)
   Genes: puv:PUV_21100 or caer:CSV91_03675

3. ATP:shikimate 3-phosphotransferase, EC 2.7.1.71
   ATP + Shikimate <=> 3-phosphoshikimate + ADP + H+  (cytosol)
   Genes: tbi:Tbis_2209 or caer:CSV91_02505

4. 3-Phosphoshikimate 1-Carboxyvinyltransferase, EC 2.5.1.19
   Phosphoenolpyruvate + 3-phosphoshikimate => 5-O--1-Carboxyvinyl-3-phosphoshikimate + Phosphate  (cytosol)
   Genes: caer:CSV91_03655

5. Chorismate Synthase, EC 4.2.3.5
   5-O--1-Carboxyvinyl-3-phosphoshikimate => Phosphate + Chorismate  (cytosol)
   Genes: caer:CSV91_03660

6. Chorismate Mutase, EC 5.4.99.5
   Chorismate => Prephenate  (cytosol)
   Genes: caer:CSV91_03665

7. Prephenate Dehydratase, EC 4.2.1.51, 4.2.1.91
   Prephenate + H+ => Phenylpyruvate + H2O + CO2  (cytosol)
   Genes: caer:CSV91_03665 or mgo:AFA91_22535 or fva:FV113G1_16900 or cfu:CFU_4385 or bsym:CIT39_14715 or serj:SGUI_2974

8. Prephenate Dehydrogenase, EC 1.3.1.12
   NAD + Prephenate => p-hydroxyphenylpyruvate + NADH + CO2  (cytosol)
   Genes: caer:CSV91_03645

9. L-arogenate:2-oxoglutarate aminotransferase, EC 2.6.1.57, 2.6.1.78
   Oxaloacetate + Pretyrosine <=> L-Aspartate + Prephenate  (cytosol)
   Genes: mdv:C5Q96_00430

10. L-Arogenate hydro-lyase (decarboxylating), EC 4.2.1.51, 4.2.1.91
   Pretyrosine + H+ => L-Phenylalanine + H2O + CO2  (cytosol)
   Genes: caer:CSV91_03665 or mgo:AFA91_22535 or fva:FV113G1_16900 or cfu:CFU_4385 or bsym:CIT39_14715 or serj:SGUI_2974

11. Dahpsyn-Rxn.N, EC 2.5.1.54, 4.1.2.15
   H2O + Phosphoenolpyruvate + D-Erythrose4-phosphate => DAHP + Phosphate  (cytosol)
   Genes: caer:CSV91_06045 or caer:CSV91_03640

12. 3-Dehydroquinate-Synthase-Rxn.D, EC 4.2.3.4
   DAHP => Phosphate + 5-Dehydroquinate  (cytosol)
   Genes: caer:CSV91_02510 or caer:CSV91_03650

13. ANPRT, EC 2.4.2.18
   Anthranilate + PRPP => N-5-phosphoribosyl-anthranilate + PPi + H+  (cytosol)
   Genes: daa:AKL17_1428

Genes: puv:PUV_21100, caer:CSV91_03675, caer:CSV91_03670, ptp:RCA23_c30470, tbi:Tbis_2209, caer:CSV91_02505, caer:CSV91_03655, caer:CSV91_03665, mgo:AFA91_22535, fva:FV113G1_16900, cfu:CFU_4385, bsym:CIT39_14715, serj:SGUI_2974, caer:CSV91_03645, caer:CSV91_06045, caer:CSV91_03640, caer:CSV91_02510, caer:CSV91_03650, daa:AKL17_1428, caer:CSV91_03660, mdv:C5Q96_00430